Path2Models BMID000000141741: Fatty acid biosynthesis
Organism: Salmonella enterica subsp. enterica serovar Typhi str. CT18
43 reactions and 14 genes.
The model assigns no subsystems; reactions are grouped by the KEGG pathway of their KEGG reaction, so a group may be only a fragment of its pathway. Arrows are two-way because the pipeline did not curate directions.

- H(+) + NADH(2-) + (2E)-Octadecenoyl-[acp] <=> Octadecanoyl-[acyl-carrier protein] + NAD(+) in the intracellular. R07765 (EC 1.3.1.93), encoded by STY1352.
- H(+) + NADH(2-) + trans-Hexadec-2-enoyl-[acp] <=> NAD(+) + palmitoyl-[acyl-carrier protein] in the intracellular. Hexadecanoyl-[acyl-carrier protein]:malonyl-CoA C-acyltransferase(decarboxylating, oxoacyl- and enoyl-reducing) (EC 1.3.1.9, 2.3.1.86), encoded by STY1352.
- CO(2) + 3-Oxostearoyl-[acp] + holo-[acyl-carrier protein] <=> carboxyacetyl-[acyl-carrier protein] + palmitoyl-[acyl-carrier protein] in the intracellular. R07762 (EC 2.3.1.179, 2.3.1.199, 2.3.1.41), encoded by STY1236 or STY2609.
- H(+) + trans-Hexadec-2-enoyl-[acp] + NADPH <=> NADP(+) + palmitoyl-[acyl-carrier protein] in the intracellular. Hexadecanoyl-[acyl-carrier protein:malonyl-CoA C-acyltransferase(decarboxylating, oxoacyl- and enoyl-reducing and thioester-hydrolysing) (EC 1.3.1.10, 2.3.1.85), encoded by STY1352.
- H(+) + 3-Oxostearoyl-[acp] + NADPH <=> 3-Hydroxyoctadecanoyl-[acp] + NADP(+) in the intracellular. R07763 (EC 1.1.1.100), encoded by STY1234.
- H2O + (2E)-Octadecenoyl-[acp] <=> 3-Hydroxyoctadecanoyl-[acp] in the intracellular. R07764 (EC 4.2.1.134), encoded by STY0250.
- H(+) + 3-oxopalmitoyl-[acyl-carrier protein] + NADPH <=> (3R)-3-Hydroxypalmitoyl-[acyl-carrier protein] + NADP(+) in the intracellular. (3R)-3-Hydroxypalmitoyl-[acyl-carrier-protein]:NADP+ oxidoreductase (EC 1.1.1.100, 2.3.1.85, 2.3.1.86), encoded by STY1234.
- H2O + trans-Hexadec-2-enoyl-[acp] <=> (3R)-3-Hydroxypalmitoyl-[acyl-carrier protein] in the intracellular. (3R)-3-Hydroxypalmitoyl-[acyl-carrier-protein] hydro-lyase (EC 2.3.1.85, 2.3.1.86, 4.2.1.59, 4.2.1.61), encoded by STY0250 or STY1088.
- H(+) + 3-Oxotetradecanoyl-[acp] + NADPH <=> (3R)-3-Hydroxytetradecanoyl-[acyl-carrier protein] + NADP(+) in the intracellular. (3R)-3-Hydroxytetradecanoyl-[acyl-carrier-protein]:NADP+ oxidoreductase (EC 1.1.1.100, 2.3.1.85, 2.3.1.86), encoded by STY1234.
- H2O + trans-Tetradec-2-enoyl-[acp] <=> (3R)-3-Hydroxytetradecanoyl-[acyl-carrier protein] in the intracellular. (3R)-3-Hydroxypalmitoyl-[acyl-carrier-protein] hydro-lyase (EC 2.3.1.85, 2.3.1.86, 4.2.1.59, 4.2.1.61), encoded by STY0250 or STY1088.
- H(+) + 3-Oxododecanoyl-[acp] + NADPH <=> (R)-3-Hydroxydodecanoyl-[acp] + NADP(+) in the intracellular. (3R)-3-Hydroxydodecanoyl-[acyl-carrier-protein]:NADP+ oxidoreductase (EC 1.1.1.100, 2.3.1.85, 2.3.1.86), encoded by STY1234.
- H2O + trans-Dodec-2-enoyl-[acp] <=> (R)-3-Hydroxydodecanoyl-[acp] in the intracellular. (3R)-3-Hydroxybutanoyl-[acyl-carrier-protein] hydro-lyase (EC 2.3.1.85, 2.3.1.86, 4.2.1.58, 4.2.1.59, 4.2.1.60, 4.2.1.61), encoded by STY0250 or STY1088.
- H(+) + 3-Oxodecanoyl-[acp] + NADPH <=> (3R)-3-Hydroxydecanoyl-[acyl-carrier protein] + NADP(+) in the intracellular. (3R)-3-Hydroxydecanoyl-[acyl-carrier-protein]:NADP+ oxidoreductase (EC 1.1.1.100, 2.3.1.85, 2.3.1.86), encoded by STY1234.
- H2O + trans-Dec-2-enoyl-[acp] <=> (3R)-3-Hydroxydecanoyl-[acyl-carrier protein] in the intracellular. (3R)-3-Hydroxybutanoyl-[acyl-carrier-protein] hydro-lyase (EC 2.3.1.85, 2.3.1.86, 4.2.1.58, 4.2.1.59, 4.2.1.60, 4.2.1.61), encoded by STY0250 or STY1088.
- H(+) + 3-Oxooctanoyl-[acp] + NADPH <=> (3R)-3-Hydroxyoctanoyl-[acyl-carrier protein] + NADP(+) in the intracellular. (3R)-3-Hydroxyoctanoyl-[acyl-carrier-protein]:NADP+ oxidoreductase (EC 1.1.1.100, 2.3.1.85, 2.3.1.86), encoded by STY1234.
- H2O + trans-Oct-2-enoyl-[acp] <=> (3R)-3-Hydroxyoctanoyl-[acyl-carrier protein] in the intracellular. (3R)-3-Hydroxybutanoyl-[acyl-carrier-protein] hydro-lyase (EC 2.3.1.85, 2.3.1.86, 4.2.1.58, 4.2.1.59, 4.2.1.61), encoded by STY0250 or STY1088.
- H(+) + 3-Oxohexanoyl-[acp] + NADPH <=> (R)-3-Hydroxyhexanoyl-[acp] + NADP(+) in the intracellular. (3R)-3-Hydroxyhexanoyl-[acyl-carrier-protein]:NADP+ oxidoreductase (EC 1.1.1.100, 2.3.1.85, 2.3.1.86), encoded by STY1234.
- H2O + trans-Hex-2-enoyl-[acp] <=> (R)-3-Hydroxyhexanoyl-[acp] in the intracellular. (3R)-3-Hydroxybutanoyl-[acyl-carrier-protein] hydro-lyase (EC 2.3.1.85, 2.3.1.86, 4.2.1.58, 4.2.1.59), encoded by STY0250 or STY1088.
- H(+) + acetoacetyl-[acyl-carrier protein] + NADPH <=> NADP(+) + (3R)-3-Hydroxybutanoyl-[acyl-carrier protein] in the intracellular. (3R)-3-Hydroxybutanoyl-[acyl-carrier protein]:NADP+ oxidoreductase (EC 1.1.1.100, 2.3.1.85, 2.3.1.86), encoded by STY1234.
- H2O + But-2-enoyl-[acyl-carrier protein] <=> (3R)-3-Hydroxybutanoyl-[acyl-carrier protein] in the intracellular. (3R)-3-Hydroxybutanoyl-[acyl-carrier-protein] hydro-lyase (EC 4.2.1.58, 4.2.1.59), encoded by STY0250 or STY1088.
- H(+) + trans-Tetradec-2-enoyl-[acp] + NADPH <=> NADP(+) + myristoyl-[acyl-carrier protein] in the intracellular. Tetradecanoyl-[acyl-carrier protein]:malonyl-CoA C-acyltransferase(decarboxylating, oxoacyl- and enoyl-reducing and thioester-hydrolysing) (EC 1.3.1.10, 2.3.1.85), encoded by STY1352.
- CO(2) + 3-oxopalmitoyl-[acyl-carrier protein] + holo-[acyl-carrier protein] <=> carboxyacetyl-[acyl-carrier protein] + myristoyl-[acyl-carrier protein] in the intracellular. Tetradecanoyl-[acyl-carrier protein]:malonyl-[acyl-carrier-protein] C-acyltransferase (decarboxylating) (EC 2.3.1.179, 2.3.1.180, 2.3.1.41, 2.3.1.85, 2.3.1.86), encoded by STY1236 or STY2609.
- acetyl-[acyl-carrier protein] + carboxyacetyl-[acyl-carrier protein] <=> acetoacetyl-[acyl-carrier protein] + CO(2) + holo-[acyl-carrier protein] in the intracellular. Acyl-[acyl-carrier-protein]:malonyl-[acyl-carrier-protein] C-acyltransferase (decarboxylating) (EC 2.3.1.179, 2.3.1.180, 2.3.1.41, 2.3.1.85, 2.3.1.86), encoded by STY1232 or STY2609 or STY1236.
- CoA + acetyl-[acyl-carrier protein] <=> acetyl-CoA(4-) + holo-[acyl-carrier protein] in the intracellular. acetyl-CoA:[acyl-carrier-protein] S-acetyltransferase (EC 2.3.1.179, 2.3.1.180, 2.3.1.38, 2.3.1.41, 2.3.1.85, 2.3.1.86), encoded by STY1232.
- CO(2) + 3-Oxotetradecanoyl-[acp] + holo-[acyl-carrier protein] <=> carboxyacetyl-[acyl-carrier protein] + a dodecanoyl-[acp] in the intracellular. dodecanoyl-[acyl-carrier-protein]:malonyl-[acyl-carrier-protein] C-acyltransferase (decarboxylating) (EC 2.3.1.179, 2.3.1.180, 2.3.1.41, 2.3.1.85, 2.3.1.86), encoded by STY1236 or STY2609.
- H(+) + NADH(2-) + trans-Dodec-2-enoyl-[acp] <=> a dodecanoyl-[acp] + NAD(+) in the intracellular. Dodecanoyl-[acyl-carrier protein]:malonyl-CoA C-acyltransferase(decarboxylating, oxoacyl- and enoyl-reducing) (EC 1.3.1.9, 2.3.1.86), encoded by STY1352.
- H(+) + trans-Dodec-2-enoyl-[acp] + NADPH <=> NADP(+) + a dodecanoyl-[acp] in the intracellular. Dodecanoyl-[acyl-carrier protein]: malonyl-CoA C-acyltransferase(decarboxylating, oxoacyl- and enoyl-reducing and thioester-hydrolysing) (EC 1.3.1.10, 2.3.1.85), encoded by STY1352.
- H(+) + trans-Dec-2-enoyl-[acp] + NADPH <=> decanoyl-[acyl-carrier protein] + NADP(+) in the intracellular. Decanoyl-[acyl-carrier protein]:malonyl-CoA C-acyltransferase(decarboxylating, oxoacyl- and enoyl-reducing and thioester-hydrolysing) (EC 1.3.1.10, 2.3.1.85), encoded by STY1352.
- CO(2) + 3-Oxododecanoyl-[acp] + holo-[acyl-carrier protein] <=> decanoyl-[acyl-carrier protein] + carboxyacetyl-[acyl-carrier protein] in the intracellular. Decanoyl-[acyl-carrier protein]:malonyl-[acyl-carrier-protein] C-acyltransferase (decarboxylating) (EC 2.3.1.179, 2.3.1.180, 2.3.1.41, 2.3.1.85, 2.3.1.86), encoded by STY1236 or STY2609.
- H(+) + NADH(2-) + trans-Dec-2-enoyl-[acp] <=> decanoyl-[acyl-carrier protein] + NAD(+) in the intracellular. Decanoyl-[acyl-carrier protein]:malonyl-CoA C-acyltransferase(decarboxylating, oxoacyl- and enoyl-reducing) (EC 1.3.1.9, 2.3.1.86), encoded by STY1352.
- H(+) + NADH(2-) + trans-Tetradec-2-enoyl-[acp] <=> myristoyl-[acyl-carrier protein] + NAD(+) in the intracellular. Tetradecanoyl-[acyl-carrier protein]:malonyl-CoA C-acyltransferase(decarboxylating, oxoacyl- and enoyl-reducing) (EC 1.3.1.9, 2.3.1.86), encoded by STY1352.
- H(+) + NADH(2-) + trans-Oct-2-enoyl-[acp] <=> NAD(+) + octanoyl-[acyl-carrier protein] in the intracellular. Octanoyl-[acyl-carrier protein]:malonyl-CoA C-acyltransferase(decarboxylating, oxoacyl- and enoyl-reducing) (EC 1.3.1.9, 2.3.1.86), encoded by STY1352.
- H(+) + NADH(2-) + trans-Hex-2-enoyl-[acp] <=> Hexanoyl-[acp] + NAD(+) in the intracellular. Hexanoyl-[acyl-carrier protein]:malonyl-CoA C-acyltransferase(decarboxylating, oxoacyl- and enoyl-reducing) (EC 1.3.1.9, 2.3.1.86), encoded by STY1352.
- CO(2) + 3-Oxooctanoyl-[acp] + holo-[acyl-carrier protein] <=> carboxyacetyl-[acyl-carrier protein] + Hexanoyl-[acp] in the intracellular. hexanoyl-[acyl-carrier protein]:malonyl-[acyl-carrier-protein] C-acyltransferase (decarboxylating) (EC 2.3.1.179, 2.3.1.180, 2.3.1.41, 2.3.1.85, 2.3.1.86), encoded by STY1236 or STY2609.
- H(+) + trans-Hex-2-enoyl-[acp] + NADPH <=> Hexanoyl-[acp] + NADP(+) in the intracellular. Hexanoyl-[acyl-carrier protein]:oxoacyl- and enoyl-reducing and thioester-hydrolysing) (EC 1.3.1.10, 2.3.1.85), encoded by STY1352.
- H(+) + trans-Oct-2-enoyl-[acp] + NADPH <=> NADP(+) + octanoyl-[acyl-carrier protein] in the intracellular. Octanoyl-[acyl-carrier protein]:malonyl-CoA C-acyltransferase(decarboxylating, oxoacyl- and enoyl-reducing and thioester-hydrolysing) (EC 1.3.1.10, 2.3.1.85), encoded by STY1352.
- H(+) + But-2-enoyl-[acyl-carrier protein] + NADPH <=> Butyryl-[acp] + NADP(+) in the intracellular. Butyryl-[acyl-carrier protein]:malonyl-CoA C-acyltransferase(decarboxylating, oxoacyl- and enoyl-reducing and thioester-hydrolysing) (EC 1.3.1.10), encoded by STY1352.
- CO(2) + 3-Oxohexanoyl-[acp] + holo-[acyl-carrier protein] <=> carboxyacetyl-[acyl-carrier protein] + Butyryl-[acp] in the intracellular. butyryl-[acyl-carrier protein]:malonyl-[acyl-carrier-protein] C-acyltransferase (decarboxylating) (EC 2.3.1.179, 2.3.1.180, 2.3.1.41, 2.3.1.85, 2.3.1.86), encoded by STY1236 or STY2609.
- H(+) + NADH(2-) + But-2-enoyl-[acyl-carrier protein] <=> Butyryl-[acp] + NAD(+) in the intracellular. Butyryl-[acyl-carrier protein]:malonyl-CoA C-acyltransferase(decarboxylating, oxoacyl- and enoyl-reducing) (EC 1.3.1.9, 2.3.1.86), encoded by STY1352.
- CO(2) + 3-Oxodecanoyl-[acp] + holo-[acyl-carrier protein] <=> carboxyacetyl-[acyl-carrier protein] + octanoyl-[acyl-carrier protein] in the intracellular. Octanoyl-[acyl-carrier protein]:malonyl-[acyl-carrier-protein] C-acyltransferase (decarboxylating) (EC 2.3.1.179, 2.3.1.180, 2.3.1.41, 2.3.1.85, 2.3.1.86), encoded by STY1236 or STY2609.
- CoA + carboxyacetyl-[acyl-carrier protein] <=> malonyl-CoA(5-) + holo-[acyl-carrier protein] in the intracellular. Malonyl-CoA:[acyl-carrier-protein] S-malonyltransferase (EC 2.3.1.0, 2.3.1.39, 2.3.1.85, 2.3.1.86), encoded by STY1233.
- H(+) + malonyl-CoA(5-) + ADP + phosphate <=> acetyl-CoA(4-) + ATP + bicarbonate in the intracellular. Acetyl-CoA:carbon-dioxide ligase (ADP-forming) (EC 6.4.1.2), encoded by STY0255 or STY2597 or STY3559 or STY3560.
- diphosphate(3-) + AMP + palmitoyl-CoA <=> palmitate + CoA + ATP in the intracellular. Palmitate:CoA ligase (AMP-forming) (EC 6.2.1.12, 6.2.1.3), encoded by STY1948 or MetaCyc_GH9O_1395_MONOMER.